A KEGG organism pathway
Organism: Brucella suis ZW046 (Prokaryotes > Bacteria > Alphaproteobacteria > Brucella)
The steps and any description are KEGG's general ones. This genome's genes are matched to them by orthology.

## Genes
  IY72_00680: endonuclease III [K10773; EC 3.2.2.-, 4.2.99.18]
  IY72_02235: adenine glycosylase [K03575; EC 3.2.2.31]
  IY72_10730: 5-hydroxymethyluracil DNA glycosylase [K10563; EC 3.2.2.23, 4.2.99.18]
  IY72_07890: DNA-3-methyladenine glycosidase [K01247; EC 3.2.2.21]
  IY72_11535: 3-methyladenine DNA glycosylase [K01246; EC 3.2.2.20]
  IY72_09755: 3-methyladenine DNA glycosylase [K01246; EC 3.2.2.20]
  IY72_03020: DNA polymerase [K21929; EC 3.2.2.27]
  IY72_02895: DNA polymerase [K21929; EC 3.2.2.27]
  IY72_04080: exodeoxyribonuclease III [K01142; EC 3.1.11.2]
  IY72_00475: DNA polymerase I [K02335; EC 2.7.7.7]
  IY72_06030: single-stranded DNA exonuclease [K07462; EC 3.1.-.-]
  IY72_06745: NAD-dependent DNA ligase LigA [K01972; EC 6.5.1.2]

This pathway is Base excision repair - Brucella suis ZW046.
KEGG pathway bsg03410
Class: Genetic Information Processing > Replication and repair
